NAD de novo biosynthesis I (from aspartate) in an organism or community that the file does not name
Subsystem of output_pathwaytools_IAI1 (PaulineGHG/aucomana), a genome-scale metabolic model of an organism or community that the file does not name. It holds 6 reactions and 5 genes.

reaction | equation | compartment | EC | gene rule | PMID
L-ASPARTATE-OXID-RXN: quinolinate synthase, L-aspartate oxidase (B protein) subunit | L-aspartate + dioxygen -> H+ + 2-iminosuccinate + hydrogen peroxide | cytosol | - | ECIAI1_2688 | -
QUINOLINATE-SYNTHA-RXN: quinolinate synthase, subunit A | 2-iminosuccinate + glycerone phosphate -> quinolinate + 2 H2O + phosphate | cytosol | - | ECIAI1_0718 | -
QUINOPRIBOTRANS-RXN: quinolinate phosphoribosyltransferase | 5-phospho-α-D-ribose 1-diphosphate + quinolinate + 2 H+ -> CO2 + β-nicotinate D-ribonucleotide + diphosphate | cytosol | - | ECIAI1_0106 | -
NICONUCADENYLYLTRAN-RXN: nicotinic acid mononucleotide adenylyltransferase, NAD(P)-dependent | β-nicotinate D-ribonucleotide + ATP + H+ -> nicotinate adenine dinucleotide + diphosphate | cytosol | - | ECIAI1_0623 | -
NAD-SYNTH-GLN-RXN: NAD synthetase, NH3/glutamine-dependent | ATP + L-glutamine + nicotinate adenine dinucleotide + H2O -> H+ + L-glutamate + AMP + diphosphate + NAD+ | cytosol | - | ECIAI1_1801 | -
NAD-SYNTH-NH3-RXN: NAD synthetase, NH3/glutamine-dependent | nicotinate adenine dinucleotide + ammonium + ATP -> H+ + AMP + diphosphate + NAD+ | cytosol | - | ECIAI1_1801 | -

Genes: ECIAI1_2688, ECIAI1_1801, ECIAI1_0623, ECIAI1_0718, ECIAI1_0106